Alanine and Aspartate Metabolism in Saccharomyces cerevisiae S288C
Subsystem of iMM904 (mtefagh/sparseQFCA.jl), a genome-scale metabolic model of Saccharomyces cerevisiae S288C. It holds 4 reactions and 25 genes.
The model file names no subsystems; reactions are grouped by the subsystem or pathway that their identifiers have in BiGG, VMH, KEGG or MetaCyc, so a group may be only a fragment of its pathway.

reaction | equation | compartment | EC | gene rule | PMID
L-alanine transaminase | 0.01 1 2 Diacylglycerol yeast specific C3540H6644O500 [cytosol] + 2.52047e-11 3-(4-Hydroxyphenyl)pyruvate [cytosol] + 3.97739e-16 3-Methyl-2-oxobutanoate [cytosol] + 1 2-Oxoglutarate [cytosol] + 22.4462 2-Oxoglutarate [mitochondrion] + L-Alanine [cytosol] + 11.3304 ATP C10H12N5O13P3 [cytosol] + 5.24448 ATP C10H12N5O13P3 [nucleus] + 0.02 Decanoyl-CoA (n-C10:0CoA) [cytosol] + 0.06 Dodecanoyl-CoA (n-C12:0CoA) [cytosol] + 7.98125e-14 GTP C10H12N5O14P3 [cytosol] + 1367.97 H2O [cytosol] + 6.07867 H2O [extracellular space] + 17.1404 H+ [mitochondrion] + 8.01639 H+ [vacuole] + 6.65221 Hexadecenoyl-CoA (n-C16:1CoA) [cytosol] + 0.098965 Hexacosanoyl CoA n C260CoA C47H82N7O17P3S [cytosol] + 1.92224 NAD+ [cytosol] + 5.02432e-18 NADPH [cytosol] + 17.1404 NADPH [mitochondrion] + 0.09 Octadecynoyl CoA n C182CoA C39H62N7O17P3S [cytosol] + 2.91205 Octadecenoyl-CoA (n-C18:1CoA) [cytosol] + 0.46793 Palmitoyl-CoA (n-C16:0CoA) [cytosol] + 25.9881 5-Phospho-alpha-D-ribose 1-diphosphate [cytosol] + 0.346895 Stearoyl-CoA (n-C18:0CoA) [cytosol] + 0.248447 Tetradecanoyl-CoA (n-C14:0CoA) [cytosol] + 4.26649e-16 L-Threonine [cytosol] + 17.1404 Oxidized thioredoxin [mitochondrion] + 58.4454 L-Tryptophan [cytosol] + 8.01639 L-Tyrosine [cytosol] + 5.24448 UMP C9H11N2O9P [nucleus] + 2.65249e-18 Uracil [cytosol] + 3.05284 Uridine [cytosol] + 5.21283 Uridine [extracellular space] + 34.5143 UTP C9H11N2O15P3 [cytosol] + 22.4462 L-Valine [mitochondrion] + 35.115 Xanthine [cytosol] + 6.20734e-18 Xanthosine [extracellular space] + 1.07969e-15 D-Xylose [extracellular space] + 42.345 Xylitol C5H12O5 [extracellular space] + 1.14254 D-Xylulose [cytosol] + 12.8904 Zymosterol ester yeast specific C1694H2993O101 [cytosol] + 0.0607867 Zymosterol ester yeast specific C1694H2993O101 [extracellular space] <-> 4.26649e-16 2-Oxobutanoate [cytosol] + 22.4462 3-Methyl-2-oxobutanoate [mitochondrion] + 11.3304 ADP C10H12N5O10P2 [cytosol] + 5.24448 ADP C10H12N5O10P2 [nucleus] + 10.8965 CoA [cytosol] + 7.98125e-14 GDP C10H12N5O11P2 [cytosol] + 1 L-Glutamate [cytosol] + 22.4462 L-Glutamate [mitochondrion] + 1336 H+ [cytosol] + 59.3113 H+ [extracellular space] + 25.9788 Hexadecanoate (n-C16:0) [cytosol] + 0.121573 Hexadecanoate (n-C16:0) [extracellular space] + 850.805 Hexadecenoate (n-C16:1) [cytosol] + 3.98153 Hexadecenoate (n-C16:1) [extracellular space] + 12.9894 Hexacosanoate n C260 C26H51O2 [cytosol] + 0.0607867 Hexacosanoate n C260 C26H51O2 [extracellular space] + 1.92224 NADH [cytosol] + 5.02432e-18 NADP+ [cytosol] + 17.1404 NADP+ [mitochondrion] + 4.26649e-16 Ammonium [cytosol] + 38.9682 Octadecanoate (n-C18:0) [cytosol] + 0.18236 Octadecanoate (n-C18:0) [extracellular space] + 350.713 Octadecenoate (n-C18:1) [cytosol] + 1.64124 Octadecenoate (n-C18:1) [extracellular space] + 69.0286 Phosphate [cytosol] + 25.9881 Diphosphate [cytosol] + Pyruvate [cytosol] + 17.1404 Reduced thioredoxin [mitochondrion] + 0.01 Triglyceride yeast specific C5160H9566O600 [cytosol] + 58.4454 L-Tryptophan [extracellular space] + 19.4841 Tetradecanoate (n-C14:0) [cytosol] + 0.09118 Tetradecanoate (n-C14:0) [extracellular space] + 8.01639 L-Tyrosine [vacuole] + 5.24448 UDP C9H11N2O12P2 [nucleus] + 42.78 UMP C9H11N2O9P [cytosol] + 3.97739e-16 L-Valine [cytosol] + 9.12689 Xanthine [extracellular space] + 25.9881 Xanthosine 5'-phosphate [cytosol] + 6.20734e-18 Xanthosine [cytosol] + 3.06478 D-Xylulose 5-phosphate [cytosol] + 1.07467e-15 D-Xylose [cytosol] + 40.4228 Xylitol C5H12O5 [cytosol] + 12.8904 Zymosterol C27H44O [cytosol] + 0.0607867 Zymosterol C27H44O [extracellular space] | several | 2.6.1.2 | ALT2 [YDR111C] and SRY1 [YKL218C] and TRX3 [YCR083W] and TRR2 [YHR106W] and DGA1 [YOR245C] and TAT2 [YOL020W] and AAT2 [YLR027C] and AVT1 [YJR001W] and URA6 [YKL024C] and FUR1 [YHR128W] and URK1 [YNR012W] and URK1 [YNR012W] and FUI1 [YBL042C] and YND1 [YER005W] and BAT2 [YJR148W] and BAT1 [YHR208W] and XPT1 [YJR133W] and XKS1 [YGR194C] and GRE3 [YHR104W] and XYL2 [YLR070C] and ARE1 [YCR048W] and YEH1 [YLL012W] and YEH2 [YLR020C] and AUS1 [YOR011W] | -
Aspartate transaminase | 3.55384e-15 1 2 Diacylglycerol yeast specific C3540H6644O500 [cytosol] + 5.32907e-15 3-(4-Hydroxyphenyl)pyruvate [cytosol] + 1 3-Methyl-2-oxobutanoate [cytosol] + 549.704 2-Oxoglutarate [mitochondrion] + L-Aspartate [cytosol] + 36.5297 ATP C10H12N5O13P3 [cytosol] + 6.41457 ATP C10H12N5O13P3 [nucleus] + 7.10768e-15 Decanoyl-CoA (n-C10:0CoA) [cytosol] + 2.1323e-14 Dodecanoyl-CoA (n-C12:0CoA) [cytosol] + 4.21885e-15 L-Glutamate [cytosol] + 3.41217e-14 GTP C10H12N5O14P3 [cytosol] + 828.11 H2O [cytosol] + 113.795 H2O [extracellular space] + 7.91042 H+ [mitochondrion] + 11.1868 H+ [vacuole] + 7.3684 Hexadecenoyl-CoA (n-C16:1CoA) [cytosol] + 0.112495 Hexacosanoyl CoA n C260CoA C47H82N7O17P3S [cytosol] + 1.04447 NAD+ [cytosol] + 2.16245e-16 NADPH [cytosol] + 7.91042 NADPH [mitochondrion] + 3.19846e-14 Octadecynoyl CoA n C182CoA C39H62N7O17P3S [cytosol] + 3.03736 Octadecenoyl-CoA (n-C18:1CoA) [cytosol] + 0.224989 Palmitoyl-CoA (n-C16:0CoA) [cytosol] + 510.131 5-Phospho-alpha-D-ribose 1-diphosphate [cytosol] + 0.337484 Stearoyl-CoA (n-C18:0CoA) [cytosol] + 0.168742 Tetradecanoyl-CoA (n-C14:0CoA) [cytosol] + 4.05714 L-Threonine [cytosol] + 7.91042 Oxidized thioredoxin [mitochondrion] + 30.2475 L-Tryptophan [cytosol] + 11.1868 L-Tyrosine [cytosol] + 6.41457 UMP C9H11N2O9P [nucleus] + 2.89398e-16 Uracil [cytosol] + 10.8978 Uridine [extracellular space] + 22.9965 UTP C9H11N2O15P3 [cytosol] + 549.704 L-Valine [mitochondrion] + 513.076 Xanthine [cytosol] + 9.0158e-19 Xanthosine [extracellular space] + 2.22539e-15 D-Xylose [extracellular space] + 11.9315 Xylitol C5H12O5 [extracellular space] + 31.6775 D-Xylulose [cytosol] + 7.70867 Zymosterol ester yeast specific C1694H2993O101 [cytosol] + 1.13795 Zymosterol ester yeast specific C1694H2993O101 [extracellular space] <-> 4.05714 2-Oxobutanoate [cytosol] + 549.704 3-Methyl-2-oxobutanoate [mitochondrion] + 36.5297 ADP C10H12N5O10P2 [cytosol] + 6.41457 ADP C10H12N5O10P2 [nucleus] + 4.21885e-15 2-Oxoglutarate [cytosol] + 11.2495 CoA [cytosol] + 3.41217e-14 GDP C10H12N5O11P2 [cytosol] + 549.704 L-Glutamate [mitochondrion] + 857.521 H+ [cytosol] + 133.145 H+ [extracellular space] + 15.6423 Hexadecanoate (n-C16:0) [cytosol] + 2.2759 Hexadecanoate (n-C16:0) [extracellular space] + 512.286 Hexadecenoate (n-C16:1) [cytosol] + 74.5358 Hexadecenoate (n-C16:1) [extracellular space] + 7.82117 Hexacosanoate n C260 C26H51O2 [cytosol] + 1.13795 Hexacosanoate n C260 C26H51O2 [extracellular space] + 1.04447 NADH [cytosol] + 2.16245e-16 NADP+ [cytosol] + 7.91042 NADP+ [mitochondrion] + 4.05714 Ammonium [cytosol] + Oxaloacetate [cytosol] + 23.4635 Octadecanoate (n-C18:0) [cytosol] + 3.41385 Octadecanoate (n-C18:0) [extracellular space] + 211.171 Octadecenoate (n-C18:1) [cytosol] + 30.7247 Octadecenoate (n-C18:1) [extracellular space] + 45.9931 Phosphate [cytosol] + 510.131 Diphosphate [cytosol] + 7.91042 Reduced thioredoxin [mitochondrion] + 3.55384e-15 Triglyceride yeast specific C5160H9566O600 [cytosol] + 30.2475 L-Tryptophan [extracellular space] + 11.7317 Tetradecanoate (n-C14:0) [cytosol] + 1.70693 Tetradecanoate (n-C14:0) [extracellular space] + 11.1868 L-Tyrosine [vacuole] + 6.41457 UDP C9H11N2O12P2 [nucleus] + 26.8043 UMP C9H11N2O9P [cytosol] + 7.09012 Uridine [cytosol] + 1 L-Valine [cytosol] + 2.94458 Xanthine [extracellular space] + 510.131 Xanthosine 5'-phosphate [cytosol] + 9.0158e-19 Xanthosine [cytosol] + 32.722 D-Xylulose 5-phosphate [cytosol] + 2.00914e-15 D-Xylose [cytosol] + 10.887 Xylitol C5H12O5 [cytosol] + 7.70867 Zymosterol C27H44O [cytosol] + 1.13795 Zymosterol C27H44O [extracellular space] | several | 2.6.1.1 | AAT2 [YLR027C] and SRY1 [YKL218C] and TRX3 [YCR083W] and TRR2 [YHR106W] and DGA1 [YOR245C] and TAT2 [YOL020W] and AAT2 [YLR027C] and AVT1 [YJR001W] and URA6 [YKL024C] and FUR1 [YHR128W] and URK1 [YNR012W] and URK1 [YNR012W] and FUI1 [YBL042C] and YND1 [YER005W] and BAT2 [YJR148W] and BAT1 [YHR208W] and XPT1 [YJR133W] and XKS1 [YGR194C] and GRE3 [YHR104W] and XYL2 [YLR070C] and ARE1 [YCR048W] and YEH1 [YLL012W] and YEH2 [YLR020C] and AUS1 [YOR011W] | -
Aspartate transaminase | 1.45108e-15 1 2 Diacylglycerol yeast specific C3540H6644O500 [cytosol] + 2.753 3-(4-Hydroxyphenyl)pyruvate [cytosol] + 3.77476e-15 3-Methyl-2-oxobutanoate [cytosol] + 550.704 2-Oxoglutarate [mitochondrion] + L-Aspartate [mitochondrion] + 34.7112 ATP C10H12N5O13P3 [cytosol] + 2.03143 ATP C10H12N5O13P3 [nucleus] + 2.90215e-15 Decanoyl-CoA (n-C10:0CoA) [cytosol] + 8.70646e-15 Dodecanoyl-CoA (n-C12:0CoA) [cytosol] + 2.753 L-Glutamate [cytosol] + 2.22793e-14 GTP C10H12N5O14P3 [cytosol] + 87.381 H2O [cytosol] + 94.2813 H2O [extracellular space] + 4.843 H+ [mitochondrion] + 878.981 H+ [vacuole] + 4.11289 Hexadecenoyl-CoA (n-C16:1CoA) [cytosol] + 0.0627922 Hexacosanoyl CoA n C260CoA C47H82N7O17P3S [cytosol] + 0.0597166 NAD+ [cytosol] + 3.329e-16 NADPH [cytosol] + 4.843 NADPH [mitochondrion] + 1.30597e-14 Octadecynoyl CoA n C182CoA C39H62N7O17P3S [cytosol] + 1.69539 Octadecenoyl-CoA (n-C18:1CoA) [cytosol] + 0.125584 Palmitoyl-CoA (n-C16:0CoA) [cytosol] + 590.875 5-Phospho-alpha-D-ribose 1-diphosphate [cytosol] + 0.188377 Stearoyl-CoA (n-C18:0CoA) [cytosol] + 0.0941883 Tetradecanoyl-CoA (n-C14:0CoA) [cytosol] + 1.5001e-15 L-Threonine [cytosol] + 4.843 Oxidized thioredoxin [mitochondrion] + 30.2475 L-Tryptophan [cytosol] + 876.228 L-Tyrosine [cytosol] + 2.03143 UMP C9H11N2O9P [nucleus] + 1.19409e-17 Uracil [cytosol] + 14.7369 Uridine [cytosol] + 14.5368 Uridine [extracellular space] + 23.338 UTP C9H11N2O15P3 [cytosol] + 549.704 L-Valine [mitochondrion] + 615.112 Xanthine [cytosol] + 1.28108e-18 Xanthosine [extracellular space] + 1.04791e-15 D-Xylose [extracellular space] + 11.9315 Xylitol C5H12O5 [extracellular space] + 5.37773 D-Xylulose [cytosol] + 0.344258 Zymosterol ester yeast specific C1694H2993O101 [cytosol] + 0.942813 Zymosterol ester yeast specific C1694H2993O101 [extracellular space] <-> 1.5001e-15 2-Oxobutanoate [cytosol] + 549.704 3-Methyl-2-oxobutanoate [mitochondrion] + 34.7112 ADP C10H12N5O10P2 [cytosol] + 2.03143 ADP C10H12N5O10P2 [nucleus] + 2.753 2-Oxoglutarate [cytosol] + 6.27922 CoA [cytosol] + 2.22793e-14 GDP C10H12N5O11P2 [cytosol] + 550.704 L-Glutamate [mitochondrion] + 985.422 H+ [cytosol] + 109.992 H+ [extracellular space] + 0.814101 Hexadecanoate (n-C16:0) [cytosol] + 1.88563 Hexadecanoate (n-C16:0) [extracellular space] + 26.6618 Hexadecenoate (n-C16:1) [cytosol] + 61.7543 Hexadecenoate (n-C16:1) [extracellular space] + 0.40705 Hexacosanoate n C260 C26H51O2 [cytosol] + 0.942813 Hexacosanoate n C260 C26H51O2 [extracellular space] + 0.0597166 NADH [cytosol] + 3.329e-16 NADP+ [cytosol] + 4.843 NADP+ [mitochondrion] + 1.5001e-15 Ammonium [cytosol] + Oxaloacetate [mitochondrion] + 1.22115 Octadecanoate (n-C18:0) [cytosol] + 2.82844 Octadecanoate (n-C18:0) [extracellular space] + 10.9904 Octadecenoate (n-C18:1) [cytosol] + 25.456 Octadecenoate (n-C18:1) [extracellular space] + 46.676 Phosphate [cytosol] + 590.875 Diphosphate [cytosol] + 4.843 Reduced thioredoxin [mitochondrion] + 1.45108e-15 Triglyceride yeast specific C5160H9566O600 [cytosol] + 30.2475 L-Tryptophan [extracellular space] + 0.610575 Tetradecanoate (n-C14:0) [cytosol] + 1.41422 Tetradecanoate (n-C14:0) [extracellular space] + 878.981 L-Tyrosine [vacuole] + 2.03143 UDP C9H11N2O12P2 [nucleus] + 52.6117 UMP C9H11N2O9P [cytosol] + 3.77476e-15 L-Valine [cytosol] + 24.237 Xanthine [extracellular space] + 590.875 Xanthosine 5'-phosphate [cytosol] + 1.28108e-18 Xanthosine [cytosol] + 5.43745 D-Xylulose 5-phosphate [cytosol] + 7.15007e-16 D-Xylose [cytosol] + 11.8718 Xylitol C5H12O5 [cytosol] + 0.344258 Zymosterol C27H44O [cytosol] + 0.942813 Zymosterol C27H44O [extracellular space] | several | 2.6.1.1 | AAT1 [YKL106W] and SRY1 [YKL218C] and TRX3 [YCR083W] and TRR2 [YHR106W] and DGA1 [YOR245C] and TAT2 [YOL020W] and AAT2 [YLR027C] and AVT1 [YJR001W] and URA6 [YKL024C] and FUR1 [YHR128W] and URK1 [YNR012W] and URK1 [YNR012W] and FUI1 [YBL042C] and YND1 [YER005W] and BAT2 [YJR148W] and BAT1 [YHR208W] and XPT1 [YJR133W] and XKS1 [YGR194C] and GRE3 [YHR104W] and XYL2 [YLR070C] and ARE1 [YCR048W] and YEH1 [YLL012W] and YEH2 [YLR020C] and AUS1 [YOR011W] | -
L-asparaginase | 2.48106e-16 1 2 Diacylglycerol yeast specific C3540H6644O500 [cytosol] + 7.59643 3-(4-Hydroxyphenyl)pyruvate [cytosol] + 4.21334e-16 3-Methyl-2-oxobutanoate [cytosol] + 331.343 2-Oxoglutarate [mitochondrion] + L-Asparagine [cytosol] + 11.6216 ATP C10H12N5O13P3 [cytosol] + 14.22 ATP C10H12N5O13P3 [nucleus] + 4.96212e-16 Decanoyl-CoA (n-C10:0CoA) [cytosol] + 1.48864e-15 Dodecanoyl-CoA (n-C12:0CoA) [cytosol] + 7.59643 L-Glutamate [cytosol] + 1.62965e-15 GTP C10H12N5O14P3 [cytosol] + 88.2501 H2O [cytosol] + 2.43922 H2O [extracellular space] + 2.4869e-14 H+ [mitochondrion] + 6.92688 H+ [vacuole] + 1.35259e-14 Hexadecenoyl-CoA (n-C16:1CoA) [cytosol] + 1.42109e-16 Hexacosanoyl CoA n C260CoA C47H82N7O17P3S [cytosol] + 0.0412003 NAD+ [cytosol] + 5.81098e-16 NADPH [cytosol] + 2.4869e-14 NADPH [mitochondrion] + 2.23295e-15 Octadecynoyl CoA n C182CoA C39H62N7O17P3S [cytosol] + 9.79148e-15 Octadecenoyl-CoA (n-C18:1CoA) [cytosol] + 6.98308e-15 Palmitoyl-CoA (n-C16:0CoA) [cytosol] + 300.258 5-Phospho-alpha-D-ribose 1-diphosphate [cytosol] + 1.66686e-15 Stearoyl-CoA (n-C18:0CoA) [cytosol] + 2.69422e-15 Tetradecanoyl-CoA (n-C14:0CoA) [cytosol] + 1.97534e-15 L-Threonine [cytosol] + 2.4869e-14 Oxidized thioredoxin [mitochondrion] + 34.0478 L-Tryptophan [cytosol] + 14.22 UMP C9H11N2O9P [nucleus] + 1.93863e-17 Uracil [cytosol] + 30.8345 Uridine [extracellular space] + 0.00399604 UTP C9H11N2O15P3 [cytosol] + 331.343 L-Valine [mitochondrion] + 302.462 Xanthine [cytosol] + 1.21416e-17 Xanthosine [extracellular space] + 7.89723e-15 D-Xylose [extracellular space] + 3.409 Xylitol C5H12O5 [extracellular space] + 5.39625 D-Xylulose [cytosol] + 0.872421 Zymosterol ester yeast specific C1694H2993O101 [cytosol] + 0.0243922 Zymosterol ester yeast specific C1694H2993O101 [extracellular space] -> 1.97534e-15 2-Oxobutanoate [cytosol] + 331.343 3-Methyl-2-oxobutanoate [mitochondrion] + 11.6216 ADP C10H12N5O10P2 [cytosol] + 14.22 ADP C10H12N5O10P2 [nucleus] + 7.59643 2-Oxoglutarate [cytosol] + L-Aspartate [cytosol] + 3.90215e-14 CoA [cytosol] + 1.62965e-15 GDP C10H12N5O11P2 [cytosol] + 331.343 L-Glutamate [mitochondrion] + 102.626 H+ [cytosol] + 5.65248 H+ [extracellular space] + 1.74484 Hexadecanoate (n-C16:0) [cytosol] + 0.0487844 Hexadecanoate (n-C16:0) [extracellular space] + 57.1436 Hexadecenoate (n-C16:1) [cytosol] + 1.59769 Hexadecenoate (n-C16:1) [extracellular space] + 0.872421 Hexacosanoate n C260 C26H51O2 [cytosol] + 0.0243922 Hexacosanoate n C260 C26H51O2 [extracellular space] + 0.0412003 NADH [cytosol] + 5.81098e-16 NADP+ [cytosol] + 2.4869e-14 NADP+ [mitochondrion] + Ammonium [cytosol] + 2.61726 Octadecanoate (n-C18:0) [cytosol] + 0.0731766 Octadecanoate (n-C18:0) [extracellular space] + 23.5554 Octadecenoate (n-C18:1) [cytosol] + 0.658589 Octadecenoate (n-C18:1) [extracellular space] + 0.00799207 Phosphate [cytosol] + 300.258 Diphosphate [cytosol] + 2.4869e-14 Reduced thioredoxin [mitochondrion] + 2.48106e-16 Triglyceride yeast specific C5160H9566O600 [cytosol] + 34.0478 L-Tryptophan [extracellular space] + 1.30863 Tetradecanoate (n-C14:0) [cytosol] + 0.0365883 Tetradecanoate (n-C14:0) [extracellular space] + 0.669546 L-Tyrosine [cytosol] + 6.92688 L-Tyrosine [vacuole] + 14.22 UDP C9H11N2O12P2 [nucleus] + 6.18814 UMP C9H11N2O9P [cytosol] + 24.6504 Uridine [cytosol] + 4.21334e-16 L-Valine [cytosol] + 2.2045 Xanthine [extracellular space] + 300.258 Xanthosine 5'-phosphate [cytosol] + 1.21416e-17 Xanthosine [cytosol] + 5.43745 D-Xylulose 5-phosphate [cytosol] + 7.31613e-15 D-Xylose [cytosol] + 3.3678 Xylitol C5H12O5 [cytosol] + 0.872421 Zymosterol C27H44O [cytosol] + 0.0243922 Zymosterol C27H44O [extracellular space] | several | 3.5.1.1, 3.5.1.38, 3.5.5.4 | ASP1 [YDR321W] and SRY1 [YKL218C] and TRX3 [YCR083W] and TRR2 [YHR106W] and DGA1 [YOR245C] and TAT2 [YOL020W] and AAT2 [YLR027C] and AVT1 [YJR001W] and URA6 [YKL024C] and FUR1 [YHR128W] and URK1 [YNR012W] and URK1 [YNR012W] and FUI1 [YBL042C] and YND1 [YER005W] and BAT2 [YJR148W] and BAT1 [YHR208W] and XPT1 [YJR133W] and XKS1 [YGR194C] and GRE3 [YHR104W] and XYL2 [YLR070C] and ARE1 [YCR048W] and YEH1 [YLL012W] and YEH2 [YLR020C] and AUS1 [YOR011W] | -

Genes: ALT2, SRY1, TRX3, TRR2, DGA1, TAT2, AAT2, AVT1, URA6, FUR1, URK1, FUI1, YND1, BAT2, BAT1, XPT1, XKS1, GRE3, XYL2, ARE1, YEH1, YEH2, AUS1, ASP1, AAT1